One subsystem of AGORA2 Staphylococcus aureus subsp aureus CIG1242, a genome-scale metabolic model of Staphylococcus aureus subsp aureus CIG1242, version 2.01: 19 reactions and 20 genes.

1. Methyltransferase, EC 2.1.1.-
   5 Methyltetrahydropteroyltri L glutamate + S-Adenosyl-L-homocysteine + proton ⇌ S-Adenosyl-L-methionine + Tetrahydropteroyltri L glutamate  (cytosol)
   Genes: DH55_RS05775
   MetaNetX MNXR29256

2. S-adenosylhomocysteine nucleosidase reversible, EC 3.2.2.9
   S-Adenosyl-L-homocysteine + Water ⇌ Adenine + S-Ribosyl-L-homocysteine  (cytosol)
   Genes: DH55_RS12635 and DH55_RS12635
   MetaNetX MNXR579

3. S-ribosylhomocysteine cleavage enzyme, EC 4.4.1.21
   S-Ribosyl-L-homocysteine → 4,5-dihydroxy-2,3-pentanedione + L-homocysteine  (cytosol)
   Genes: DH55_RS15385
   MetaNetX MNXR4623

4. Cystathionine Beta-Synthase, EC 4.2.1.22
   L-homocysteine + L-serine → L-cystathionine + Water  (cytosol)
   Genes: 931436.3.1995_5.peg or 931436.3.475_8.peg
   Rhea 10115; KEGG R01290; MetaNetX MNXR97019

5. Cystathionine G-Lyase, EC 4.4.1.1
   L-cystathionine + Water → 2-Oxobutanoate + L-cysteine + Ammonium  (cytosol)
   Genes: DH55_RS06270
   Rhea 14008; KEGG R01001; MetaNetX MNXR97012

6. O-succinylhomoserine lyase (elimination), reversible, EC 4.2.99.9
   Water + O-Succinyl-L-homoserine ⇌ 2-Oxobutanoate + proton + Ammonium + Succinate  (cytosol)
   Genes: DH55_RS05790
   MetaNetX MNXR84197

7. O-succinylhomoserine lyase reversible, EC 4.2.99.9
   L-cysteine + O-Succinyl-L-homoserine ⇌ L-cystathionine + proton + Succinate  (cytosol)
   Genes: DH55_RS05790
   MetaNetX MNXR15065

8. cystathionine b-lyase, EC 4.4.1.8
   L-cystathionine + Water → L-homocysteine + Ammonium + Pyruvate  (cytosol)
   Genes: DH55_RS05785
   MetaNetX MNXR93712

9. Methionine Synthase, EC 2.1.1.13
   5-Methyltetrahydrofolate + L-homocysteine → proton + L-methionine + 5,6,7,8-Tetrahydrofolate  (cytosol)
   Rhea 11175; KEGG R00946; MetaNetX MNXR101481

10. Methionine Adenosyltransferase, EC 2.5.1.6
   ATP + Water + L-methionine → S-Adenosyl-L-methionine + hydrogenphosphate + Diphosphate  (cytosol)
   Genes: DH55_RS13685
   Rhea 21083; KEGG R00177; MetaNetX MNXR101407

11. L-methionine-S-oxide reductase, reversible, EC 1.8.4.13, 1.8.4.14
   L-Methionine Sulfoxide + Reduced thioredoxin ⇌ Water + L-methionine + Oxidized thioredoxin  (cytosol)
   Genes: DH55_RS11430 or DH55_RS18860
   MetaNetX MNXR83306

12. cysteine synthase (Thiosulfate), EC 2.5.1.47
   O-Acetyl-L-serine + Reduced thioredoxin + thiosulfate(2-) ⇌ Acetate + L-cysteine + proton + Sulfite + Oxidized thioredoxin  (cytosol)
   Genes: DH55_RS04590 or DH55_RS14330
   MetaNetX MNXR82091

13. Cysteine Desulfhydrase, EC 4.4.1.1
   L-cysteine + Water → Hydrogen sulfide + Ammonium + Pyruvate  (cytosol)
   Genes: DH55_RS06270 or DH55_RS05785
   MetaNetX MNXR82085

14. cysteine synthase, EC 2.5.1.47
   O-Acetyl-L-serine + Hydrogen sulfide → Acetate + L-cysteine + proton  (cytosol)
   Genes: 931436.3.1995_5.peg or 931436.3.475_8.peg
   MetaNetX MNXR30965

15. O-Acetyl-L-homoserine succinate-lyase (adding cysteine), EC 2.5.1.48
   O-Acetyl-L-homoserine + L-cysteine → Acetate + L-cystathionine + proton  (cytosol)
   Genes: 931436.3.379.peg
   MetaNetX MNXR79604

16. 5 methyltetrahydropteroyltriglutamate homocysteine S methyltransferase, EC 2.1.1.14
   5 Methyltetrahydropteroyltri L glutamate + L-homocysteine → L-methionine + Tetrahydropteroyltri L glutamate  (cytosol)
   Genes: 931436.3.376_18.peg
   MetaNetX MNXR7613

17. homoserine O-trans-acetylase, EC 2.3.1.31
   Acetyl-CoA + L-homoserine ⇌ O-Acetyl-L-homoserine + Coenzyme A  (cytosol)
   Genes: 931436.3.1090.peg
   MetaNetX MNXR3046

18. Serine acetyltransferase (EC 2.3.1.30)
   Acetyl-CoA + L-serine → O-Acetyl-L-serine + Coenzyme A  (cytosol)
   Genes: 931436.3.1444_3.peg or 931436.3.511_1.peg
   MetaNetX MNXR4808

19. L-Serine Ammonia-Lyase Ec:4.3.1.17
   L-serine → Ammonium + Pyruvate  (cytosol)
   Genes: DH55_RS18165 and DH55_RS18170
   MetaNetX MNXR84190

Subsystem: Methionine and cysteine metabolism